One subsystem of AGORA 1.03 Leptotrichia buccalis C-1013-b, a genome-scale metabolic model of Leptotrichia buccalis C-1013-b: 15 reactions and 13 genes.

- Maltose + maltotriose -> D-glucose + Maltotetraose in the cytosol. Amylomaltase (maltotriose) (EC 2.4.1.25), encoded by g.1972.peg.34.
- H2O + alpha-Methyl-D-glucoside <-> D-glucose + methanol in the cytosol. beta-glucosidase (methyl-alpha-D-glucoside), encoded by g.1972.peg.1543.
- H2O + beta-Methylglucoside <-> D-glucose + methanol in the cytosol. beta-glucosidase, encoded by g.1972.peg.1543.
- Maltose + Maltotetraose -> D-glucose + maltopentaose in the cytosol. Amylomaltase (maltotetraose) (EC 2.4.1.25), encoded by g.1972.peg.34.
- Maltose + maltopentaose -> D-glucose + Maltohexaose in the cytosol. Amylomaltase (maltopentaose) (EC 2.4.1.25), encoded by g.1972.peg.34.
- Maltose + Maltohexaose -> D-glucose + maltoheptaose in the cytosol. Amylomaltase (maltohexaose) (EC 2.4.1.25), encoded by g.1972.peg.34.
- cellobiose + H2O -> 2 D-glucose in the cytosol. 1,4-beta-D-Glucan glucohydrolase (EC 3.2.1.21, 3.2.1.74), encoded by g.1972.peg.1543.
- cellobiose + H2O <-> 2 beta D-glucose in the cytosol. 1,4-beta-D-Glucan glucohydrolase, reversible, encoded by g.1972.peg.1543.
- H2O + Sucrose 6-phosphate -> D-Fructose + D-Glucose 6-phosphate in the cytosol. beta-fructofuranosidase (EC 3.2.1.26), encoded by g.1972.peg.1108 or g.1972.peg.1699 or g.1972.peg.348.
- ADP alpha-D-glucoside(2-) -> ADP + Glycogen + H+ in the cytosol. glycogen synthase (ADPGlc) (EC 2.4.1.21), encoded by g.1972.peg.1551 or g.1972.peg.1836.
- Glycogen + phosphate -> D-Glucose 1-phosphate in the cytosol. glycogen phosphorylase, encoded by g.1972.peg.1063 or g.1972.peg.1742.
- 3-Phospho-D-glyceroyl phosphate + D-Glucose 1-phosphate <-> 3-Phospho-D-glycerate + Alpha-D-Glucose 1,6-bisphosphate in the cytosol. 3 phospho D glyceroyl phosphate alpha D glucose 1 phosphate 6 phosphotransferase, encoded by g.1972.peg.2178.
- H2O + Maltose 6-phosphate -> D-Glucose 6-phosphate + D-glucose in the cytosol. maltose-6-phosphate hydrolase, encoded by g.1972.peg.605.
- Acetyl-CoA + Maltose <-> Acetyl-maltose + CoA in the cytosol. maltose O-acetyltransferase (EC 2.3.1.79), encoded by g.1972.peg.2005.
- H2O + alpha,alpha-Trehalose 6-phosphate -> D-Glucose 6-phosphate + D-glucose in the cytosol. trehalose-6-phosphate hydrolase (EC 3.2.1.122, 3.2.1.93), encoded by g.1972.peg.17.

Subsystem: Starch and sucrose metabolism